One subsystem of AGORA2 Streptococcus pneumoniae D39, a genome-scale metabolic model of Streptococcus pneumoniae D39, version 2.01: 14 reactions and 8 genes.

1. 5-deoxyadenosine nuclosidase
   5-Deoxyadenosine + H2O → 5-deoxyribose + Adenine  (cytosol)

2. Adenosylmethionine Decarboxylase, EC 4.1.1.50
   S-Adenosyl-L-methionine + H+ → S-Adenosylmethioninamine + CO2  (cytosol)

3. Arginine deiminase, EC 3.5.3.6
   L-arginine + H2O → L-citrulline + Ammonium  (cytosol)

4. arginine decarboxylase, EC 4.1.1.19
   L-arginine + H+ → agmatinium(2+) + CO2  (cytosol)
   Genes: SPD_RS04340

5. Agmantine deiminase, EC 3.5.3.12
   agmatinium(2+) + H2O → N-Carbamoylputrescine + Ammonium  (cytosol)
   Genes: SPD_RS04365

6. N-Carbamoylputrescine amidase, EC 3.5.1.53
   H2O + 2 H+ + N-Carbamoylputrescine → CO2 + Ammonium + Putrescine  (cytosol)

7. Carbamate kinase, EC 2.7.2.2
   ATP + CO2 + Ammonium ⇌ ADP + Carbamoyl phosphate + 2 H+  (cytosol)
   Genes: SPD_RS10465

8. L-Erythro-4-Hydroxyglutamate:2-Oxoglutarate Aminotransferase, EC 2.6.1.1
   2-Oxoglutarate + erythro-4-hydroxy-L-glutamate(1-) → 4-hydroxy-2-oxoglutarate(2-) + L-glutamate  (cytosol)
   Genes: SPD_RS07295

9. 2-dehydro-3-deoxy-phosphogluconate aldolase, EC 4.1.2.14
   4-hydroxy-2-oxoglutarate(2-) ⇌ glyoxylate + Pyruvate  (cytosol)
   Genes: SPD_RS01590 and SPD_RS01590

10. glutamate 5-kinase, EC 2.7.2.11
   ATP + L-glutamate → ADP + L-Glutamate 5-phosphate  (cytosol)
   Genes: 373153.27.927.peg

11. methylthioadenosine nucleosidase, EC 3.2.2.16
   5-Methylthioadenosine + H2O → 5-Methylthio-D-ribose + Adenine  (cytosol)
   Genes: SPD_RS04725 and SPD_RS04725

12. ornithine transaminase, EC 2.6.1.13
   2-Oxoglutarate + Ornithine → L-Glutamate 5-semialdehyde + L-glutamate  (cytosol)

13. L-ProlineNADP+ 5-oxidoreductase, EC 1.5.1.2
   NADP+ + L-proline ⇌ 1-Pyrroline-5-carboxylate + 2 H+ + NADPH  (cytosol)
   Genes: SPD_RS04425

14. L-ProlineNAD+ 5-Oxidoreductase, EC 1.5.1.2, 1.5.99.8
   NAD+ + L-proline → 1-Pyrroline-5-carboxylate + 2 H+ + NADH  (cytosol)
   Genes: SPD_RS04425

Subsystem: Arginine and proline metabolism